A KEGG organism pathway
Organism: Chryseobacterium sp. IHB B 17019 (Prokaryotes > Bacteria > Bacteroidota > Chryseobacterium)
Derived from the reference map by orthology, which does not show that the pathway is active here.

Genes
ATE47_05085: hypothetical protein [K12340]
ATE47_08390: hypothetical protein [K12340]
ATE47_10025: transporter [K12340]
ATE47_16840: transporter [K12340]
ATE47_05330: preprotein translocase subunit SecD [K12257]
ATE47_13150: preprotein translocase subunit SecE [K03073]
ATE47_01915: preprotein translocase subunit SecG [K03075]
ATE47_14960: preprotein translocase subunit SecY [K03076]
ATE47_13480: preprotein translocase subunit YajC [K03210]
ATE47_12800: preprotein translocase YidC [K03217]
secA (ATE47_17565): preprotein translocase subunit SecA [K03070; EC 7.4.2.8]
ATE47_12045: signal recognition particle-docking protein FtsY [K03110]
ATE47_08115: signal recognition particle [K03106; EC 3.6.5.4]
ATE47_14530: preprotein translocase [K03116]
ATE47_08460: preprotein translocase subunit TatC [K03118]

The pathway described above: Bacterial secretion system - Chryseobacterium sp. IHB B 17019
KEGG pathway cih03070
Class: Environmental Information Processing > Membrane transport
